One subsystem of Model Exported from COBRA Toolbox (emilpaulitz/PCM), a genome-scale metabolic model of an organism or community that the file does not name: 10 reactions and 2 genes.

reaction | equation | compartment | EC | gene rule | PMID
UTP:alpha-D-galactose-1-phosphate uridylyltransferase | Uridine triphosphate + alpha-D-Galactose 1-phosphate + 0.447474 prot_standard => Diphosphate, Pyrophosphate + UDP-alpha-D-galactose + H+, proton | chloroplast | 2.7.7.10, 2.7.7.64 | - | -
UTP:alpha-D-galactose-1-phosphate uridylyltransferase (reversible) | Diphosphate, Pyrophosphate + UDP-alpha-D-galactose + H+, proton + 0.447474 prot_standard => Uridine triphosphate + alpha-D-Galactose 1-phosphate | chloroplast | 2.7.7.10, 2.7.7.64 | - | -
UDPG pyrophosphorylase | Uridine triphosphate + H+, proton + Glucose 1-phosphate + 0.0365105 prot_G00810 => Diphosphate, Pyrophosphate + UDP-Glucose | chloroplast | 2.7.7.9 | ATTul_0_3G50920 | -
UDPG pyrophosphorylase (reversible) | Diphosphate, Pyrophosphate + UDP-Glucose + 0.0365105 prot_G00810 => Uridine triphosphate + H+, proton + Glucose 1-phosphate | chloroplast | 2.7.7.9 | ATTul_0_3G50920 | -
UDP-glucose:alpha-D-galactose-1-phosphate uridylyltransferase (reversible) | UDP-alpha-D-galactose + 2 H+, proton + Glucose 1-phosphate + 0.447474 prot_standard => UDP-Glucose + alpha-D-Galactose 1-phosphate | chloroplast | 2.7.7.12 | - | -
UDP-glucose:alpha-D-galactose-1-phosphate uridylyltransferase | UDP-Glucose + alpha-D-Galactose 1-phosphate + 0.447474 prot_standard => UDP-alpha-D-galactose + 2 H+, proton + Glucose 1-phosphate | chloroplast | 2.7.7.12 | - | -
UDPG epimerase (reversible) | UDP-alpha-D-galactose + 0.17798 prot_G00474 => UDP-Glucose | chloroplast | 5.1.3.2 | ATTul_0_2G37910 | -
UDPG epimerase | UDP-Glucose + 0.17798 prot_G00474 => UDP-alpha-D-galactose | chloroplast | 5.1.3.2 | ATTul_0_2G37910 | -
ATP:alpha-D-galactose 1-phosphotransferase | Adenosine 5-triphosphate + H+, proton + alpha-D-Galactose + 0.447474 prot_standard => Adenosine 5-diphosphate + alpha-D-Galactose 1-phosphate | chloroplast | 2.7.1.6 | - | -
ATP:alpha-D-galactose 1-phosphotransferase (reversible) | Adenosine 5-diphosphate + alpha-D-Galactose 1-phosphate + 0.447474 prot_standard => Adenosine 5-triphosphate + H+, proton + alpha-D-Galactose | chloroplast | 2.7.1.6 | - | -

Subsystem: MetaCyc:stachyose degradation